A3M17 (sirno/niche_expansion_data): Transport, extracellular
Organism: an organism or community that the file does not name
29 reactions and 22 genes.
The model file names no subsystems; reactions are grouped by the subsystem or pathway that their identifiers have in BiGG, VMH, KEGG or MetaCyc, so a group may be only a fragment of its pathway.

1. Acetaldehyde reversible transport (ACALDt)
   Acetaldehyde [extracellular space] <-> Acetaldehyde [cytosol]
   Genes: none (spontaneous)

2. N-acetylneuraminate proton symport (ACNAMt2)
   N-Acetylneuraminate [extracellular space] + H+ [extracellular space] -> N-Acetylneuraminate [cytosol] + H+ [cytosol]
   Genes: SEED_fig_6666666_289164_peg_3383

3. L alanine reversible transport via proton symport (ALAt2r)
   L-Alanine [extracellular space] + H+ [extracellular space] <-> L-Alanine [cytosol] + H+ [cytosol]
   Genes: SEED_fig_6666666_289164_peg_1030 or SEED_fig_6666666_289164_peg_2891

4. Alanine-Sodium symporter (ALAt4)
   L-Alanine [extracellular space] + Sodium [extracellular space] -> L-Alanine [cytosol] + Sodium [cytosol]
   Genes: SEED_fig_6666666_289164_peg_2891

5. L arganine reversible transport via proton symport (ARGt2r)
   L-Arginine [extracellular space] + H+ [extracellular space] -> L-Arginine [cytosol] + H+ [cytosol]
   Genes: SEED_fig_6666666_289164_peg_2946

6. Benzoate transport (diffusion) (BZt)
   Benzoate [extracellular space] <-> Benzoate [cytosol]
   Genes: none (spontaneous)

7. Choline transport via proton symport (CHLt2)
   Choline [extracellular space] + H+ [extracellular space] <-> Choline [cytosol] + H+ [cytosol]
   Genes: SEED_fig_6666666_289164_peg_3650

8. Citrate transport via succinate antiport (CITt7)
   Succinate [cytosol] + Citrate [extracellular space] -> Citrate [cytosol] + Succinate [extracellular space]

9. CO2 transporter via diffusion (CO2t)
   CO2 [extracellular space] <-> CO2 [cytosol]
   Genes: none (spontaneous)

10. CO transporter via diffusion (COt)
   Carbon monoxide [cytosol] <-> Carbon monoxide [extracellular space]

11. Carnitine/butyrobetaine antiporter (CRNt7)
   Gamma-butyrobetaine [cytosol] + L-Carnitine [extracellular space] -> L-Carnitine [cytosol] + Gamma-butyrobetaine [extracellular space]

12. Deoxyribose transport via ABC system (DRIBabc)
   ATP [cytosol] + H2O [cytosol] + Deoxyribose [extracellular space] -> ADP [cytosol] + H+ [cytosol] + Phosphate [cytosol] + Deoxyribose [cytosol]
   Genes: SEED_fig_6666666_289164_peg_1694 and SEED_fig_6666666_289164_peg_3518 and SEED_fig_6666666_289164_peg_3521

13. Ethanolamine transport via diffusion  extracellular (ETHAt)
   Ethanolamine [extracellular space] <-> Ethanolamine [cytosol]

14. Fructose transport via PEP:Pyr PTS (f6p generating) (FRUpts2)
   Phosphoenolpyruvate [cytosol] + D-Fructose [extracellular space] -> D-Fructose 6-phosphate [cytosol] + Pyruvate [cytosol]
   Genes: SEED_fig_6666666_289164_peg_2774

15. Glycine reversible transport via proton symport (GLYt2r)
   Glycine [extracellular space] + H+ [extracellular space] <-> Glycine [cytosol] + H+ [cytosol]
   Genes: SEED_fig_6666666_289164_peg_1030 or SEED_fig_6666666_289164_peg_2891

16. H2O transport via diffusion (H2Ot)
   H2O [extracellular space] <-> H2O [cytosol]
   Genes: SEED_fig_6666666_289164_peg_735 (can also be spontaneous)

17. H2St
   Hydrogen sulfide [extracellular space] <-> Hydrogen sulfide [cytosol]
   Genes: none (spontaneous)

18. Potassium reversible transport  via proton symport (Kt2r)
   H+ [extracellular space] + Potassium [extracellular space] -> H+ [cytosol] + Potassium [cytosol]
   Genes: SEED_fig_6666666_289164_peg_3232

19. Maltopentaose transport via ABC system (MALTPTabc)
   ATP [cytosol] + H2O [cytosol] + Maltopentaose [extracellular space] -> ADP [cytosol] + H+ [cytosol] + Maltopentaose [cytosol] + Phosphate [cytosol]
   Genes: SEED_fig_6666666_289164_peg_116

20. Maltotetraose transport via ABC system (MALTTTRabc), EC 3.6.3
   ATP [cytosol] + H2O [cytosol] + Maltotetraose [extracellular space] -> ADP [cytosol] + H+ [cytosol] + Maltotetraose [cytosol] + Phosphate [cytosol]
   Genes: SEED_fig_6666666_289164_peg_116

21. Sodium proton antiporter  HNA is 11 (NAt3_1)
   Sodium [cytosol] + H+ [extracellular space] -> H+ [cytosol] + Sodium [extracellular space]
   Genes: SEED_fig_6666666_289164_peg_309 or SEED_fig_6666666_289164_peg_310 or SEED_fig_6666666_289164_peg_312 or SEED_fig_6666666_289164_peg_313 or SEED_fig_6666666_289164_peg_314 or (SEED_fig_6666666_289164_peg_310 and SEED_fig_6666666_289164_peg_314) or (SEED_fig_6666666_289164_peg_311 and SEED_fig_6666666_289164_peg_314) or (SEED_fig_6666666_289164_peg_310 and SEED_fig_6666666_289164_peg_311 and SEED_fig_6666666_289164_peg_314)

22. Ammonia reversible transport (NH4t)
   Ammonium [extracellular space] <-> Ammonium [cytosol]
   Genes: SEED_fig_6666666_289164_peg_3300 (can also be spontaneous)

23. NMN transport via NMN glycohydrolase (NMNt7), EC 3.2.2.14
   H2O [cytosol] + NMN [extracellular space] -> H+ [cytosol] + Nicotinamide [cytosol] + Alpha-D-Ribose 5-phosphate [cytosol]

24. NO transport (diffusion) (NOt)
   Nitric oxide [extracellular space] <-> Nitric oxide [cytosol]

25. O2 transport  diffusion (O2t)
   O2 [extracellular space] <-> O2 [cytosol]
   Genes: none (spontaneous)

26. Phosphate reversible transport via symport (PIt2r)
   H+ [extracellular space] + Phosphate [extracellular space] <-> H+ [cytosol] + Phosphate [cytosol]
   Genes: SEED_fig_6666666_289164_peg_2746

27. L proline reversible transport via proton symport (PROt2r)
   H+ [extracellular space] + L-Proline [extracellular space] <-> H+ [cytosol] + L-Proline [cytosol]
   Genes: SEED_fig_6666666_289164_peg_3383

28. SO4t4 2 (SO4t4_2)
   2 Sodium [extracellular space] + Sulfate [extracellular space] -> 2 Sodium [cytosol] + Sulfate [cytosol]
   Genes: SEED_fig_6666666_289164_peg_1297

29. Spermidine transport out via proton antiport (SPMDt3)
   Spermidine [cytosol] + H+ [extracellular space] -> H+ [cytosol] + Spermidine [extracellular space]
   Genes: SEED_fig_6666666_289164_peg_2068

Genes: SEED_fig_6666666_289164_peg_3383, SEED_fig_6666666_289164_peg_1030, SEED_fig_6666666_289164_peg_2891, SEED_fig_6666666_289164_peg_2946, SEED_fig_6666666_289164_peg_3650, SEED_fig_6666666_289164_peg_1694, SEED_fig_6666666_289164_peg_3518, SEED_fig_6666666_289164_peg_3521, SEED_fig_6666666_289164_peg_2774, SEED_fig_6666666_289164_peg_735, SEED_fig_6666666_289164_peg_3232, SEED_fig_6666666_289164_peg_116, SEED_fig_6666666_289164_peg_309, SEED_fig_6666666_289164_peg_310, SEED_fig_6666666_289164_peg_312, SEED_fig_6666666_289164_peg_313, SEED_fig_6666666_289164_peg_314, SEED_fig_6666666_289164_peg_311, SEED_fig_6666666_289164_peg_3300, SEED_fig_6666666_289164_peg_2746, SEED_fig_6666666_289164_peg_1297, SEED_fig_6666666_289164_peg_2068